One subsystem of 1262991.0 (lanl/friendlyNets), a genome-scale metabolic model of Firmicutes bacterium CAG:882: 5 reactions and 9 genes.
The model file names no subsystems; reactions are grouped by the subsystem or pathway that their identifiers have in BiGG, VMH, KEGG or MetaCyc, so a group may be only a fragment of its pathway.

1. propanoyl-CoA:formate C-propanoyltransferase, EC 2.3.1.-, 2.3.1.54
   CoA + 2-Oxobutyrate <=> Propionyl-CoA + Formate  (cytosol)
   Genes: CDD65801.1 or CDD66667.1 or CDD65829.1 or CDD66665.1

2. propanoyl-CoA:phosphate propanoyltransferase, EC 2.3.1.-, 2.3.1.222, 2.3.1.8
   Phosphate + Propionyl-CoA <=> Propionyl phosphate + CoA  (cytosol)
   Genes: CDD65766.1

3. glycerone-phosphate phosphate-lyase (methylglyoxal-forming), EC 4.2.3.3
   Glycerone-phosphate => 2-Oxopropanal + Phosphate  (cytosol)
   Genes: CDD66782.1

4. Propane-1,2-diol:NAD+ oxidoreductase, EC 1.1.1.77
   1,2-Propanediol + NAD <=> L-Lactaldehyde + NADH + H+  (cytosol)
   Genes: CDD64044.1

5. Propane-1,3-diol:NAD+ 1-oxidoreductase, EC 1.1.1.1, 1.1.1.202
   Propanal + NADH + H+ <=> Optal + NAD  (cytosol)
   Genes: CDD66399.1 or CDD63549.1

Genes: CDD65801.1, CDD66667.1, CDD65829.1, CDD66665.1, CDD66782.1, CDD65766.1, CDD64044.1, CDD66399.1, CDD63549.1

Subsystem: Propanoate metabolism